Cardiolipin Biosynthesis CL(16:0/18:0/18:1(11Z)/20:0) (SMP0083580, PW084598)

Organism: Caenorhabditis elegans
Category: Metabolic

Summary
Cardiolipin (CL) is an important component of the inner mitochondrial membrane where it constitutes about 20% of the total lipid composition. It is essential for the optimal function of numerous enzymes that are involved in mitochondrial energy metabolism (Wikipedia). Cardiolipin biosynthesis occurs mainly in the mitochondria, but there also exists an alternative synthesis route for CDP-diacylglycerol that takes place in the endoplasmic reticulum. This second route may supplement this pathway. All membrane-localized enzymes are coloured dark green in the image. First, dihydroxyacetone phosphate (or glycerone phosphate) from glycolysis is used by the cytosolic enzyme glycerol-3-phosphate dehydrogenase [NAD(+)] to synthesize sn-glycerol 3-phosphate. Second, the mitochondrial outer membrane enzyme glycerol-3-phosphate acyltransferase esterifies an acyl-group to the sn-1 position of sn-glycerol 3-phosphate to form 1-acyl-sn-glycerol 3-phosphate (lysophosphatidic acid or LPA). Third, the enzyme 1-acyl-sn-glycerol-3-phosphate acyltransferase converts LPA into phosphatidic acid (PA or 1,2-diacyl-sn-glycerol 3-phosphate) by esterifying an acyl-group to the sn-2 position of the glycerol backbone. PA is then transferred to the inner mitochondrial membrane to continue cardiolipin synthesis. Fourth, magnesium-dependent phosphatidate cytidylyltransferase catalyzes the conversion of PA into CDP-diacylglycerol. Fifth, CDP-diacylglycerol--glycerol-3-phosphate 3-phosphatidyltransferase synthesizes phosphatidylglycerophosphate (PGP). Sixth, phosphatidylglycerophosphatase and protein-tyrosine phosphatase dephosphorylates PGP to form phosphatidylglycerol (PG). Last, cardiolipin synthase catalyzes the synthesis of cardiolipin by transferring a phosphatidyl group from a second CDP-diacylglycerol to PG.

Proteins
Probable glycerol-3-phosphate dehydrogenase 2 (gpdh-2, P34517); Probable cardiolipin synthase (CMP-forming) (crls-1, O01916); Uncharacterized protein (F13D11.3, Q19388); CDP-diacylglycerol--glycerol-3-phosphate 3-phosphatidyltransferase (pgs-1, Q9BL79); Phosphatidate cytidylyltransferase (cdgs-1, P53439); Putative 1-acyl-sn-glycerol-3-phosphate acyltransferase acl-1 (acl-1, Q93841); Probable glycerol-3-phosphate acyltransferase, mitochondrial (acl-6, Q22949)

Metabolites
CDP-DG(16:0/18:0); CDP-DG(18:1(11Z)/20:0); CL(16:0/18:0/18:1(11Z)/20:0); Coenzyme A; Cytidine monophosphate; Cytidine triphosphate; Dihydroxyacetone phosphate; Glycerol 3-phosphate; Hydrogen Ion; LPA(16:0/0:0); NAD; NADH; PA(16:0/18:0); PG(16:0/18:0); PGP(16:0/18:0); Palmityl-CoA; Phosphate; Pyrophosphate; Stearoyl-CoA; Water

Reactions
1. NADH + Dihydroxyacetone phosphate + Hydrogen Ion => NAD + Glycerol 3-phosphate; catalyst: Glycerol-3-phosphate dehydrogenase [NAD(+)], cytoplasmic (gpdh-2)
2. Palmityl-CoA + Glycerol 3-phosphate => Coenzyme A + LPA(16:0/0:0); catalyst: Probable glycerol-3-phosphate acyltransferase, mitochondrial (acl-6)
3. Stearoyl-CoA + LPA(16:0/0:0) => Coenzyme A + PA(16:0/18:0); catalyst: Putative 1-acyl-sn-glycerol-3-phosphate acyltransferase acl-1 (acl-1)
4. Transport: PA(16:0/18:0) [Mitochondrial Outer Membrane] => PA(16:0/18:0) [Mitochondrial Inner Membrane]
5. Cytidine triphosphate + PA(16:0/18:0) => CDP-DG(16:0/18:0) + Pyrophosphate; catalyst: Phosphatidate cytidylyltransferase (cdgs-1); EC 2.7.7.41
6. CDP-DG(16:0/18:0) + Glycerol 3-phosphate => Cytidine monophosphate + PGP(16:0/18:0); catalyst: CDP-diacylglycerol--glycerol-3-phosphate 3-phosphatidyltransferase (pgs-1); EC 2.7.8.5
7. Water + PGP(16:0/18:0) => PG(16:0/18:0) + Phosphate; catalyst: Uncharacterized protein (F13D11.3)
8. PG(16:0/18:0) + CDP-DG(18:1(11Z)/20:0) => Cytidine monophosphate + CL(16:0/18:0/18:1(11Z)/20:0); catalyst: Probable cardiolipin synthase (CMP-forming) (crls-1)

Linked pathways
Glycolysis via Dihydroxyacetone phosphate

References
PMID 22409430, PMID 28978773, PMID 26121959